AGORA2 Streptococcus pneumoniae GA13856: CoA synthesis
Organism: Streptococcus pneumoniae GA13856
9 reactions and 9 genes.

1. acyl-carrier protein synthase, EC 2.7.8.7
   apoprotein + CoA → acyl carrier protein + H+ + adenosine 3,5-bismonophosphate(4-)  (cytosol)
   Genes: SPAR34_RS10595

2. 2 dehydropantoate 2 reductase, EC 1.1.1.169
   2-Dehydropantoate + H+ + NADPH ⇌ NADP+ + (R)-Pantoate  (cytosol)
   Genes: SPAR34_RS05105

3. Pantothenate Kinase, EC 2.7.1.33
   ATP + (R)-Pantothenate → D-4-Phosphopantothenate + ADP + H+  (cytosol)
   Genes: 760775.3.755_7.peg

4. Phosphopantothenate-Cysteine Ligase, EC 6.3.2.-, 6.3.2.5
   D-4-Phosphopantothenate + ATP + L-cysteine → N-((R)-4-Phosphopantothenoyl)-L-cysteine + AMP + H+ + Diphosphate  (cytosol)
   Genes: SPAR34_RS08545

5. Phosphopantothenoylcysteine Decarboxylase, EC 4.1.1.36
   N-((R)-4-Phosphopantothenoyl)-L-cysteine + H+ → CO2 + Pantetheine 4-phosphate  (cytosol)
   Genes: 760775.3.1125.peg

6. Phosphopantetheine Adenylyltransferase (Ec 2.7.7.3)
   ATP + H+ + Pantetheine 4-phosphate → Dephospho-CoA + Diphosphate  (cytosol)
   Genes: 760775.3.1808_15.peg or 760775.3.1809_15.peg

7. Dephospho Coenzyme A Kinase, EC 2.7.1.24
   ATP + Dephospho-CoA → ADP + CoA + H+  (cytosol)
   Genes: 760775.3.891_12.peg

8. ATP:Pantothenate 4-Phosphotransferase, EC 2.7.1.33
   ATP + pantetheine ⇌ ADP + H+ + Pantetheine 4-phosphate  (cytosol)
   Genes: 760775.3.755_7.peg

9. (R)-4-Phosphopantothenate:L-Cysteine Ligase Ec:6.3.2.5
   D-4-Phosphopantothenate + CTP + L-cysteine → N-((R)-4-Phosphopantothenoyl)-L-cysteine + CMP + H+ + Diphosphate  (cytosol)
   Genes: 760775.3.1124.peg